Fluorobenzoate degradation - Mesorhizobium sp. Pch-S
KEGG pathway mesp00364
Organism: Mesorhizobium sp. Pch-S (Prokaryotes > Bacteria > Alphaproteobacteria > Mesorhizobium)
The steps and any description are KEGG's general ones. This genome's genes are matched to them by orthology.
Class: Metabolism > Xenobiotics biodegradation and metabolism

[Reactions]
- 2-Bromomaleylacetate => 2-Maleylacetate. 2-Bromomaleylacetate + NADH + H+ <=> 2-Maleylacetate + NAD+ + Bromide (R07781, EC 1.3.1.32). Catalysed by maleylacetate reductase: C1M53_20890.
- 2-Fluorobenzoate => 2-Fluorocyclohexadiene-cis,cis-1,2-diol-1-carboxylate. 2-Fluorobenzoate + NADH + H+ + Oxygen <=> 2-Fluorocyclohexadiene-cis,cis-1,2-diol-1-carboxylate + NAD+ (R08100, EC 1.14.12.10). Catalysed by benzoate/toluate 1,2-dioxygenase reductase component: C1M53_19675.
- 2-Fluorobenzoate => 6-Fluorocyclohexadiene-cis,cis-1,2-diol-1-carboxylate. 2-Fluorobenzoate + NADH + H+ + Oxygen <=> 6-Fluorocyclohexadiene-cis,cis-1,2-diol-1-carboxylate + NAD+ (R08101, EC 1.14.12.10). Catalysed by benzoate/toluate 1,2-dioxygenase reductase component: C1M53_19675.
- 3-Fluoro-cis,cis-muconate <=> 4-Fluoromuconolactone (R08116, EC 5.5.1.1). Catalysed by muconate cycloisomerase: C1M53_01420.
- 3-Fluorobenzoate => 3-Fluorocyclohexadiene-cis,cis-1,2-diol-1-carboxylate. 3-Fluorobenzoate + NADH + Oxygen + H+ <=> 3-Fluorocyclohexadiene-cis,cis-1,2-diol-1-carboxylate + NAD+ (R08108, EC 1.14.12.10). Catalysed by benzoate/toluate 1,2-dioxygenase reductase component: C1M53_19675.
- 3-Fluorobenzoate => 5-Fluorocyclohexadiene-cis,cis-1,2-diol-1-carboxylate. 3-Fluorobenzoate + NADH + H+ + Oxygen <=> 5-Fluorocyclohexadiene-cis,cis-1,2-diol-1-carboxylate + NAD+ (R08109, EC 1.14.12.10). Catalysed by benzoate/toluate 1,2-dioxygenase reductase component: C1M53_19675.
- 4-Fluorobenzoate => 4-Fluorocyclohexadiene-cis,cis-1,2-diol-1-carboxylate. 4-Fluorobenzoate + NADH + H+ + Oxygen <=> 4-Fluorocyclohexadiene-cis,cis-1,2-diol-1-carboxylate + NAD+ (R08110, EC 1.14.12.10). Catalysed by benzoate/toluate 1,2-dioxygenase reductase component: C1M53_19675.
